Atrazine degradation - Escherichia coli UMNK88 (ETEC, porcine)
KEGG pathway eun00791
Organism: Escherichia coli UMNK88 (ETEC, porcine) (Prokaryotes > Bacteria > Enterobacteria > Escherichia)
Genes are placed on KEGG's reference pathway by orthology. The organism may not use every step.
Class: Metabolism > Xenobiotics biodegradation and metabolism

[Reactions]
* Urea => CO2. Urea + H2O <=> CO2 + 2 Ammonia (R00131, EC 3.5.1.5). Catalysed by urease subunit alpha: ureC (UMNK88_1201); urease subunit beta: ureB (UMNK88_1200); urease subunit gamma: ureA (UMNK88_1199).
* Urea => HCO3-. Urea + 2 H2O <=> HCO3- + 2 Ammonia (R13420, EC 3.5.1.5). Catalysed by urease subunit alpha: ureC; urease subunit beta: ureB; urease subunit gamma: ureA.
* Biuret => Urea-1-carboxylate. Biuret + H2O <=> Urea-1-carboxylate + Ammonia (R05563, EC 3.5.1.84). Catalysed by biuret amidohydrolase: UMNK88_4650.
* Triuret + H2O <=> 1-Carboxybiuret + Ammonia (R13636, EC 3.5.2.-). Catalysed by triuret hydrolase: UMNK88_4650.
